One subsystem of AGORA2 Enterococcus faecalis TX1341, a genome-scale metabolic model of Enterococcus faecalis TX1341, version 2.01: 75 reactions and 55 genes.

- 2,3-cyclic UMP(1-) + H2O => 3-UMP(2-) + H+ in the cytosol. 2,3-Cyclic UMP 3-nucleotidohydrolase (EC 3.1.4.16), encoded by HMPREF9517_RS09015 or HMPREF9517_RS04095 or WP_002410076.1. MetaNetX MNXR34.
- 2,3-Cyclic CMP + H2O => 3-cmp + H+ in the cytosol. 2,3-Cyclic CMP 3-nucleotidohydrolase (EC 3.1.4.16), encoded by WP_002410076.1 or HMPREF9517_RS09015 or HMPREF9517_RS04095. MetaNetX MNXR35.
- 2,3-Cyclic AMP + H2O => 3-AMP(2-) + H+ in the cytosol. 2,3-Cyclic AMP 3-nucleotidohydrolase (EC 3.1.4.16), encoded by WP_002410076.1 or HMPREF9517_RS04095 or HMPREF9517_RS09015. MetaNetX MNXR36.
- 2,3-Cyclic GMP + H2O => 3-GMP + H+ in the cytosol. 2,3-Cyclic GMP 3-nucleotidohydrolase (EC 3.1.4.16), encoded by HMPREF9517_RS04095 or HMPREF9517_RS09015 or WP_002410076.1. MetaNetX MNXR37.
- AMP + ATP <=> 2 ADP in the cytosol. Adenylate Kinase (EC 2.7.4.3), encoded by 749514.3.1177_17.peg. Rhea 12976; KEGG R00127; MetaNetX MNXR95450.
- AMP + triphosphate(5-) <=> ADP + Diphosphate in the cytosol. adenylate kinase (Inorganic triphosphate) (EC 2.7.4.3), encoded by HMPREF9517_RS09575 or WP_002356223.1. MetaNetX MNXR480.
- AMP + GTP <=> ADP + GDP in the cytosol. Adentylate Kinase (GTP) (EC 2.7.4.10, 2.7.4.4), encoded by 749514.3.1177_17.peg. MetaNetX MNXR95452.
- ATP => 3,5-cyclic AMP(1-) + Diphosphate in the cytosol. Adenylate Cyclase (EC 4.6.1.1), encoded by HMPREF9517_RS06410 or HMPREF9517_RS06410. Rhea 15392; KEGG R00089; MetaNetX MNXR95444.
- ADPribose + H2O => AMP + 2 H+ + alpha-D-Ribose 5-phosphate in the cytosol. ADPribose Diphosphatase (EC 3.6.1.13), encoded by WP_002356449.1 or HMPREF9517_RS06530. MetaNetX MNXR95480.
- H2O + adenosine 3,5-bismonophosphate(4-) => AMP + phosphate in the cytosol. 3, 5-Bisphosphate Nucleotidase (EC 3.1.3.7, 3.1.3.97), no gene assigned. Rhea 10043; KEGG R00188; MetaNetX MNXR96321.
- ATP + Cytidine => ADP + CMP + H+ in the cytosol. ATPcytidine 5-Phosphotransferase (EC 2.7.1.213, 2.7.1.48), encoded by HMPREF9517_RS15040 or WP_002355702.1. Rhea 24677; KEGG R00513; MetaNetX MNXR97041.
- Cytidine + GTP => CMP + GDP + H+ in the cytosol. cytidine kinase (GTP) (EC 2.7.1.213, 2.7.1.48), encoded by HMPREF9517_RS15040 or WP_002355702.1. Rhea 28165; KEGG R00517; MetaNetX MNXR97042.
- ATP + CMP <=> ADP + CDP in the cytosol. Cytidylate Kinase (CMP) (EC 2.7.4.14, 2.7.4.25), encoded by WP_002357612.1 or HMPREF9517_RS05955. Rhea 11603; KEGG R00512; MetaNetX MNXR97047.
- AMP + CTP <=> ADP + CDP in the cytosol. adenylate kinase (CTP), encoded by 749514.3.1177_17.peg.
- ATP + CDP <=> ADP + CTP in the cytosol. Nucleoside-Diphosphate Kinase (ATP:CDP) (EC 2.7.4.6), encoded by HMPREF9517_RS09930 or WP_002381321.1. Rhea 25240; KEGG R00570; MetaNetX MNXR101936.
- CTP + Reduced thioredoxin => dCTP + H2O + Oxidized thioredoxin in the cytosol. ribonucleoside-triphosphate reductase (CTP) (EC 1.17.4.2), encoded by HMPREF9517_RS06785. KEGG R02022; MetaNetX MNXR104076.
- AMP + dCTP <=> ADP + dCDP in the cytosol. adenylate kinase (dCTP), encoded by 749514.3.1177_17.peg.
- ATP + dCMP <=> ADP + dCDP in the cytosol. Cytidylate Kinase (dCMP) (EC 2.7.4.13, 2.7.4.14, 2.7.4.25), encoded by HMPREF9517_RS05955 or WP_002357612.1. Rhea 25097; KEGG R01665; MetaNetX MNXR97053.
- ATP + dCDP <=> ADP + dCTP in the cytosol. Nucleoside-Diphosphate Kinase (ATP:dCDP) (EC 2.7.4.6), encoded by HMPREF9517_RS09930 or WP_002381321.1. Rhea 27681; KEGG R02326; MetaNetX MNXR101939.
- CDP + Reduced thioredoxin => dCDP + H2O + Oxidized thioredoxin in the cytosol. Ribonucleoside-Diphosphate Reductase (CDP) (EC 1.17.4.1), encoded by HMPREF9517_RS11640 and (HMPREF9517_RS11645 or HMPREF9517_RS16165) and HMPREF9517_RS11635. KEGG R02024; MetaNetX MNXR104064.
- ATP + Deoxyuridine => ADP + dUMP + H+ in the cytosol. Deoxyuridine Kinase (ATP:Deoxyuridine) (EC 2.7.1.145, 2.7.1.21), encoded by HMPREF9517_RS06990 or WP_002356618.1. Rhea 28209; KEGG R02099; MetaNetX MNXR97817.
- dUMP + 5,10-Methylenetetrahydrofolate => 7,8-Dihydrofolate + dTMP in the cytosol. Thymidylate Synthase (EC 2.1.1.45), encoded by 749514.3.435_20.peg. KEGG R02101; MetaNetX MNXR104889.
- ATP + dTMP => ADP + dTDP in the cytosol. DTMP Kinase (EC 2.7.4.12, 2.7.4.13, 2.7.4.9), encoded by HMPREF9517_RS06835 or WP_002356366.1. Rhea 13520; KEGG R02094; MetaNetX MNXR97804.
- AMP + dTTP <=> ADP + dTDP in the cytosol. adenylate kinase (dTTP), encoded by 749514.3.1177_17.peg.
- ATP + dTDP <=> ADP + dTTP in the cytosol. Nucleoside-Diphosphate Kinase (ATP:dTDP) (EC 2.7.4.6), encoded by HMPREF9517_RS09930 or WP_002381321.1. Rhea 27685; KEGG R02093; MetaNetX MNXR101937.
- ATP + dUMP <=> ADP + dUDP in the cytosol. ATP:dUMP Phosphotransferase (EC 3.2.1.18), encoded by HMPREF9517_RS07180 or HMPREF9517_RS14315 or WP_002354915.1 or WP_002367148.1. MetaNetX MNXR70065.
- AMP + dUTP <=> ADP + dUDP in the cytosol. adenylate kinase (dUTP), encoded by 749514.3.1177_17.peg.
- ATP + dUDP <=> ADP + dUTP in the cytosol. Nucleoside-Diphosphate Kinase (ATP:dUDP) (EC 2.7.4.6), encoded by HMPREF9517_RS09930 or WP_002381321.1. Rhea 28585; KEGG R02331; MetaNetX MNXR101938.
- Deoxyuridine + phosphate <=> 2-Deoxy-D-ribose 1-phosphate + uracil in the cytosol. Deoxyuridine Phosphorylase (EC 2.4.2.1, 2.4.2.2, 2.4.2.3, 2.4.2.4), encoded by (HMPREF9517_RS09385 or HMPREF9517_RS09390) or (WP_002356165.1 or HMPREF9517_RS09335) or (WP_002356180.1 or WP_002359338.1). Rhea 22827; KEGG R02484; MetaNetX MNXR97818.
- H2O + Inosine => Hypoxanthine + D-ribose in the cytosol. Inosine hydrolase (EC 3.2.2.8), encoded by WP_002356582.1 or HMPREF9517_RS13125. MetaNetX MNXR69281.
- H2O + Hypoxanthine + NAD+ => H+ + NADH + Xanthine in the cytosol. hypoxanthine dehydrogenase (EC 1.17.1.4), encoded by HMPREF9517_RS07060 or HMPREF9517_RS07060. Rhea 24673; KEGG R01768; MetaNetX MNXR100747.
- phosphate + xanthosine <=> alpha-D-Ribose 1-phosphate + Xanthine in the cytosol. Purine-Nucleoside Phosphorylase (Xanthosine) (EC 2.4.2.-, 2.4.2.1), encoded by (HMPREF9517_RS09385 or HMPREF9517_RS09390) or (WP_002356180.1 or WP_002359338.1). Rhea 27641; KEGG R02297; MetaNetX MNXR103349.
- Adenosine + phosphate <=> Adenine + alpha-D-Ribose 1-phosphate in the cytosol. Purine-Nucleoside Phosphorylase (Adenosine) (EC 2.4.2.1), encoded by (HMPREF9517_RS09390 or HMPREF9517_RS09385) or (WP_002356180.1 or WP_002359338.1). Rhea 27645; KEGG R01561; MetaNetX MNXR103343.
- Adenine + H2O + H+ => Hypoxanthine + Ammonium in the cytosol. adenine deaminase (EC 3.5.4.2), encoded by WP_002410747.1 or HMPREF9517_RS17135. Rhea 23691; KEGG R01244; MetaNetX MNXR95443.
- ATP + GDP <=> ADP + GTP in the cytosol. Nucleoside-Diphosphate Kinase (ATP:GDP) (EC 2.7.4.6), encoded by HMPREF9517_RS09930 or WP_002381321.1. Rhea 27689; KEGG R00330; MetaNetX MNXR96119.
- ATP + dIDP <=> ADP + dITP(4-) in the cytosol. Nucleoside-Diphosphate Kinase (ATP:DIDP) (EC 2.7.4.6), encoded by WP_002381321.1. Rhea 30942; KEGG R03530; MetaNetX MNXR101934.
- ATP + UDP <=> ADP + UTP in the cytosol. Nucleoside-Diphosphate Kinase (ATP:UDP) (EC 2.7.4.6), encoded by 749514.3.1237_16.peg. Rhea 25101; KEGG R00156; MetaNetX MNXR101935.
- ATP + Ammonium + UTP => ADP + CTP + 2 H+ + phosphate in the cytosol. CTP Synthase (NH3) (EC 6.3.4.2), encoded by HMPREF9517_RS08535. Rhea 16600; KEGG R00571; MetaNetX MNXR96944.
- Cytidine + UTP => CMP + H+ + UDP in the cytosol. UTPcytidine 5-phosphotransferase (EC 2.7.1.48), encoded by HMPREF9517_RS15040 or WP_002355702.1. MetaNetX MNXR73672.
- Reduced thioredoxin + UTP => dUTP + H2O + Oxidized thioredoxin in the cytosol. ribonucleoside-triphosphate reductase (UTP) (EC 1.17.4.2), encoded by HMPREF9517_RS06785. KEGG R02023; MetaNetX MNXR104079.
- AMP + UTP <=> ADP + UDP in the cytosol. Uridine triphosphate:AMP phosphotransferase (EC 2.7.4.10), encoded by 749514.3.1177_17.peg. MetaNetX MNXR73615.
- ATP + Nucleoside phosphate <=> ADP + Nucleoside diphosphate in the cytosol. ATP:nucleoside-phosphate phosphotransferase, encoded by WP_002354915.1 or HMPREF9517_RS07180 or HMPREF9517_RS14315 or WP_002367148.1.
- AMP + H2O => Adenosine + phosphate in the cytosol. 5-Nucleotidase (AMP) (EC 3.1.3.5), encoded by HMPREF9517_RS09015 or WP_002410075.1. Rhea 29378; KEGG R00183; MetaNetX MNXR102037.
- Adenosine + ATP => ADP + AMP + H+ in the cytosol. Adenosine Kinase (EC 2.7.1.20, 2.7.1.74), encoded by WP_002387006.1 or HMPREF9517_RS10700. Rhea 20827; KEGG R00185; MetaNetX MNXR95456.
- ADP + Reduced thioredoxin => dADP + H2O + Oxidized thioredoxin in the cytosol. Ribonucleoside-Diphosphate Reductase (ADP) (EC 1.17.4.1), encoded by HMPREF9517_RS11640 and HMPREF9517_RS11635 and (HMPREF9517_RS11645 or HMPREF9517_RS16165). KEGG R02017; MetaNetX MNXR104060.
- AMP + dATP <=> ADP + dADP in the cytosol. adenylate kinase (dATP), encoded by 749514.3.1177_17.peg.
- dATP + GMP <=> dADP + GDP in the cytosol. guanylate kinase (GMPdATP) (EC 2.7.4.8), encoded by WP_002367148.1 or WP_002354915.1 or HMPREF9517_RS07180 or HMPREF9517_RS14315. MetaNetX MNXR69139.
- ATP + dADP <=> ADP + dATP in the cytosol. Nucleoside-Diphosphate Kinase (ATP:dADP) (EC 2.7.4.6), encoded by HMPREF9517_RS09930 or WP_002381321.1. Rhea 27677; KEGG R01137; MetaNetX MNXR101940.
- ATP + dAMP(2-) <=> ADP + dADP in the cytosol. ATP:AMP Phosphotransferase Ec:2.7.4.11, encoded by HMPREF9517_RS09575 or WP_002356223.1. MetaNetX MNXR68634.
- GDP + Reduced thioredoxin => dGDP + H2O + Oxidized thioredoxin in the cytosol. Ribonucleoside-Diphosphate Reductase (GDP) (EC 1.17.4.1), encoded by HMPREF9517_RS11640 and HMPREF9517_RS11635 and (HMPREF9517_RS11645 or HMPREF9517_RS16165). KEGG R02019; MetaNetX MNXR104062.
- AMP + dGTP <=> ADP + dGDP in the cytosol. adenylate kinase (dGTP), encoded by 749514.3.1177_17.peg.
- ATP + dGMP <=> ADP + dGDP in the cytosol. Deoxyguanylate Kinase (dGMP:ATP) (EC 2.7.4.12, 2.7.4.13, 2.7.4.8), encoded by (WP_002354915.1 or HMPREF9517_RS07180 or HMPREF9517_RS14315 or WP_002367148.1) or (WP_002367148.1 or WP_002354915.1 or HMPREF9517_RS07180 or HMPREF9517_RS14315). Rhea 12700; KEGG R02090; MetaNetX MNXR97320.
- ATP + dGDP <=> ADP + dGTP in the cytosol. Nucleoside-Diphosphate Kinase (ATP:dGDP) (EC 2.7.4.6), encoded by HMPREF9517_RS09930 or WP_002381321.1. Rhea 27693; KEGG R01857; MetaNetX MNXR96118.
- Reduced thioredoxin + UDP => dUDP + H2O + Oxidized thioredoxin in the cytosol. Ribonucleoside-Diphosphate Reductase (UDP) (EC 1.17.4.1), encoded by (HMPREF9517_RS16165 or HMPREF9517_RS11645) and HMPREF9517_RS11635 and HMPREF9517_RS11640. KEGG R02018; MetaNetX MNXR104066.
- ATP + Reduced thioredoxin => dATP + H2O + Oxidized thioredoxin in the cytosol. ribonucleoside-triphosphate reductase (ATP) (EC 1.17.4.2), encoded by HMPREF9517_RS06785. KEGG R02014; MetaNetX MNXR104070.
- GTP + Reduced thioredoxin => dGTP + H2O + Oxidized thioredoxin in the cytosol. ribonucleoside-triphosphate reductase (GTP) (EC 1.17.4.2), encoded by HMPREF9517_RS06785. KEGG R02020; MetaNetX MNXR104073.
- ATP + H+ + sulfate => 5-adenylyl sulfate(2-) + Diphosphate in the cytosol. Sulfate Adenylyltransferase (EC 2.7.7.4), encoded by 749514.3.2540_11.peg. KEGG R00529; MetaNetX MNXR104240.
- ATP + Thymidine => ADP + dTMP + H+ in the cytosol. Thymidine Kinase (ATP:Thymidine) (EC 2.7.1.145, 2.7.1.21), encoded by WP_002356618.1 or HMPREF9517_RS06990. KEGG R01567; MetaNetX MNXR104885.
- ATP + UMP <=> ADP + UDP in the cytosol. UMP Kinase (EC 2.7.4.14, 2.7.4.22, 2.7.4.4), encoded by (WP_002356223.1 or HMPREF9517_RS09575) or (WP_002354915.1 or HMPREF9517_RS14315 or HMPREF9517_RS07180 or WP_002367148.1). KEGG R00158; MetaNetX MNXR105118.
- L-aspartate + GTP + IMP => N6-(1,2-Dicarboxyethyl)-AMP + GDP + 2 H+ + phosphate in the cytosol. Adenylosuccinate Synthase (EC 6.3.4.4), encoded by 749514.3.1024.peg. Rhea 15756; KEGG R01135; MetaNetX MNXR95495.
- Cytidine + ITP(3-) => CMP + H+ + IDP(3-) in the cytosol. ITPcytidine 5-phosphotransferase (EC 2.7.4.14), encoded by HMPREF9517_RS05955 or WP_002357612.1. MetaNetX MNXR73711.
- ATP + IDP(3-) <=> ADP + ITP(3-) in the cytosol. Nucleoside-Diphosphate Kinase (ATP:IDP) (EC 2.7.4.6), encoded by HMPREF9517_RS09930 or WP_002381321.1. Rhea 30350; KEGG R00722; MetaNetX MNXR101941.
- 2-deoxyadenosine + H2O + H+ => Deoxyinosine + Ammonium in the cytosol. Deoxyadenosine Deaminase (EC 3.5.4.4), encoded by HMPREF9517_RS09325 or WP_002356163.1. Rhea 28193; KEGG R02556; MetaNetX MNXR97076.
- ATP + 2-deoxyadenosine => ADP + dAMP(2-) + H+ in the cytosol. Deoxyadenosine Kinase (EC 2.7.1.145, 2.7.1.74, 2.7.1.76), encoded by HMPREF9517_RS15430 and (WP_002355594.1 or HMPREF9517_RS15430). Rhea 23455; KEGG R02089; MetaNetX MNXR97079.
- dAMP(2-) + H2O => 2-deoxyadenosine + phosphate in the cytosol. 5-Nucleotidase (dAMP) (EC 3.1.3.5, 3.1.3.89), encoded by HMPREF9517_RS09015 or WP_002410075.1. Rhea 29374; KEGG R02088; MetaNetX MNXR102036.
- ATP + GMP <=> ADP + GDP in the cytosol. Guanylate Kinase (GMP:ATP) (EC 2.7.4.8), encoded by (HMPREF9517_RS14315 or HMPREF9517_RS07180 or WP_002354915.1 or WP_002367148.1) or (WP_002354915.1 or HMPREF9517_RS07180 or HMPREF9517_RS14315 or WP_002367148.1). Rhea 20783; KEGG R00332; MetaNetX MNXR100144.
- GMP + 2 H+ + NADPH => IMP + NADP+ + Ammonium in the cytosol. GMP Reductase (EC 1.7.1.7), encoded by 749514.3.2757.peg. Rhea 17188; KEGG R01134; MetaNetX MNXR100382.
- H2O + IMP + NAD+ => H+ + NADH + Xanthosine 5-phosphate in the cytosol. IMP Dehydrogenase (EC 1.1.1.205), encoded by 749514.3.1122_19.peg or 749514.3.1834_19.peg. Rhea 11711; KEGG R01130; MetaNetX MNXR100830.
- ATP + L-glutamine + H2O + Xanthosine 5-phosphate => AMP + L-glutamate + GMP + 2 H+ + Diphosphate in the cytosol. GMP Synthase (EC 6.3.5.2), encoded by 749514.3.894_17.peg. Rhea 11683; KEGG R01231; MetaNetX MNXR100384.
- GMP + H2O => Guanosine + phosphate in the cytosol. 5-Nucleotidase (GMP) (EC 3.1.3.5), encoded by WP_002410075.1 or HMPREF9517_RS09015. Rhea 27717; KEGG R01227; MetaNetX MNXR100381.
- Guanosine + H2O => Guanine + D-ribose in the cytosol. Guanosine ribohydrolase (EC 3.2.2.1), encoded by WP_002356582.1 or HMPREF9517_RS13125. MetaNetX MNXR69180.
- H2O + Xanthosine 5-phosphate => phosphate + xanthosine in the cytosol. 5-Nucleotidase (XMP) (EC 3.1.3.5), encoded by HMPREF9517_RS09015 or WP_002410075.1. Rhea 28533; KEGG R02719; MetaNetX MNXR102029.
- H2O + xanthosine => D-ribose + Xanthine in the cytosol. Xanthosine hydrolase (EC 3.2.2.8), encoded by WP_002356582.1 or HMPREF9517_RS13125. MetaNetX MNXR70077.
- dGMP + H2O => Deoxyguanosine + phosphate in the cytosol. 5-Nucleotidase (dGMP) (EC 3.1.3.5, 3.1.3.89), encoded by WP_002410075.1 or HMPREF9517_RS09015. Rhea 29382; KEGG R01968; MetaNetX MNXR102038.
- ATP + Deoxyguanosine => ADP + dGMP + H+ in the cytosol. ATP:Deoxyguanosine 5-Phosphotransferase (EC 2.7.1.113), encoded by (HMPREF9517_RS15430 and (WP_002355594.1 or HMPREF9517_RS15430)) or HMPREF9517_RS15430. MetaNetX MNXR1527.

Genes: HMPREF9517_RS09015, HMPREF9517_RS04095, WP_002410076.1, WP_002410747.1, HMPREF9517_RS17135, 749514.3.1177_17.peg, HMPREF9517_RS09575, WP_002356223.1, HMPREF9517_RS06410, WP_002387006.1, HMPREF9517_RS10700, WP_002356449.1, HMPREF9517_RS06530, 749514.3.1024.peg, HMPREF9517_RS08535, HMPREF9517_RS15040, WP_002355702.1, HMPREF9517_RS05955, WP_002357612.1, HMPREF9517_RS09325, WP_002356163.1, HMPREF9517_RS15430, WP_002355594.1, WP_002354915.1, HMPREF9517_RS07180, HMPREF9517_RS14315, WP_002367148.1, HMPREF9517_RS06835, WP_002356366.1, HMPREF9517_RS06990, WP_002356618.1, HMPREF9517_RS09385, HMPREF9517_RS09390, WP_002356165.1, HMPREF9517_RS09335, WP_002356180.1, WP_002359338.1, 749514.3.2757.peg, 749514.3.894_17.peg, WP_002356582.1, HMPREF9517_RS13125, HMPREF9517_RS07060, 749514.3.1122_19.peg, 749514.3.1834_19.peg, HMPREF9517_RS09930, WP_002381321.1, 749514.3.1237_16.peg, WP_002410075.1, HMPREF9517_RS11640, HMPREF9517_RS11635, HMPREF9517_RS11645, HMPREF9517_RS16165, HMPREF9517_RS06785, 749514.3.2540_11.peg, 749514.3.435_20.peg

Subsystem: Nucleotide interconversion